Pyruvate metabolism in Dialister invisus (metagenomic species pangenome msp_0212)
Subsystem of Gut microbiome atlas model msp_0212, a genome-scale metabolic model of Dialister invisus (metagenomic species pangenome msp_0212). It holds 7 reactions.
The model file names no subsystems; reactions are grouped by the subsystem or pathway that their identifiers have in BiGG, VMH, KEGG or MetaCyc, so a group may be only a fragment of its pathway.

reaction | equation | compartment | EC | gene rule | PMID
rxn00159: (S)-Malate:NADP+ oxidoreductase(oxaloacetate-decarboxylating) | NAD + L-Malate ⇌ NADH + CO2 + Pyruvate | cytosol | 1.1.1.38, 1.1.1.39, 1.1.1.40, 4.1.1.3 | - | -
rxn00147: ATP:pyruvate,water phosphotransferase | H2O + ATP + Pyruvate → Phosphate + AMP + Phosphoenolpyruvate + H+ | cytosol | 2.7.9.2 | - | -
rxn00161: (S)-Malate:NADP+ oxidoreductase(oxaloacetate-decarboxylating) | NADP + L-Malate ⇌ NADPH + CO2 + Pyruvate | cytosol | 1.1.1.38, 1.1.1.39, 1.1.1.40, 4.1.1.3 | - | -
rxn00162: Oxaloacetate carboxy-lyase | Oxaloacetate + H+ → CO2 + Pyruvate | cytosol | 4.1.1.3 | - | -
rxn01274: S-(2-Hydroxyacyl)glutathione hydrolase | H2O + (R)-S-Lactoylglutathione → GSH + H+ + D-Lactate | cytosol | 3.1.2.6 | - | -
rxn01834: (R)-S-Lactoylglutathione methylglyoxal-lyase (isomerizing) | (R)-S-Lactoylglutathione → GSH + 2-Oxopropanal | cytosol | 4.4.1.5 | - | -
rxn01831: (R)-Lactaldehyde:NAD+ oxidoreductase | NADH + H+ + 2-Oxopropanal → NAD + D-Lactaldehyde | cytosol | 1.1.1.78, 1.1.1.79, 1.1.1.21 | - | -